Homologous recombination - Thermotoga maritima Tma100
KEGG pathway tmq03440
Organism: Thermotoga maritima Tma100 (Prokaryotes > Bacteria > Thermotogota > Thermotoga)
The steps and any description are KEGG's general ones. This genome's genes are matched to them by orthology.
Class: Genetic Information Processing > Replication and repair

## Genes
* THMB_1581: single-stranded DNA exonuclease [K07462; EC 3.1.-.-]
* THMB_0620: single-stranded DNA-binding protein [K03111]
* THMB_1909: recombinase RecA [K03553]
* THMB_1660: DNA polymerase [K02335; EC 2.7.7.7]
* ruvA (THMB_0161): ATP-dependent DNA helicase RuvA [K03550]
* THMB_1772: ATP-dependent DNA helicase RuvB [K03551; EC 5.6.2.4]
* THMB_0589: Holliday junction resolvase [K01159; EC 3.1.21.10]
* THMB_0212: helicase [K03655; EC 5.6.2.4]
* THMB_0471: DNA polymerase III subunit alpha [K02337; EC 2.7.7.7]
* polC (THMB_0590): DNA polymerase III PolC [K03763; EC 2.7.7.7]
* THMB_0269: DNA polymerase III subunit beta [K02338; EC 2.7.7.7]
* THMB_0790: DNA polymerase III subunit gamma [K02343; EC 2.7.7.7]
* THMB_0701: DNA polymerase III subunits gamma and tau [K02343; EC 2.7.7.7]
* THMB_0182: DNA polymerase III subunit delta [K02340; EC 2.7.7.7]
* THMB_0509: DNA polymerase III subunit epsilon [K02342; EC 2.7.7.7]
* THMB_0174: primosomal protein N' [K04066; EC 5.6.2.4]
